Thiamine metabolism in Ligilactobacillus salivarius
Subsystem of Lactobacillus salivarius strain 01M14315 (Tjmoutinho/Lactobacillus), a genome-scale metabolic model of Ligilactobacillus salivarius. It holds 6 reactions and 5 genes.
The model file names no subsystems; reactions are grouped by the subsystem or pathway that their identifiers have in BiGG, VMH, KEGG or MetaCyc, so a group may be only a fragment of its pathway.

reaction | equation | compartment | EC | gene rule | PMID
rxn00440_c: ATP:thiamine diphosphotransferase | ATP + Thiamin <=> AMP + TPP + H+ | cytosol | 2.7.6.2 | 1624__SBML_DOTHSBML_DOT__peg_._440 | -
rxn00438_c: ATP:thiamin-phosphate phosphotransferase | ATP + H+ + Thiamine phosphate <=> ADP + TPP | cytosol | 2.7.4.16 | 1624__SBML_DOTHSBML_DOT__peg_._506 | -
rxn01537_c: Thiamin hydrolase | H2O + Thiamin => H+ + Toxopyrimidine + 4-Methyl-5--2-hydroxyethyl-thiazole | cytosol | 3.5.99.2 | 1624__SBML_DOTHSBML_DOT__peg_._1233 | -
rxn02484_c: ATP:4-amino-5-hydroxymethyl-2-methylpyrimidine 5-phosphotransferase | ATP + Toxopyrimidine <=> ADP + H+ + 4-Amino-5-phosphomethyl-2-methylpyrimidine | cytosol | 2.7.1.49 | 1624__SBML_DOTHSBML_DOT__peg_._1359 | -
rxn03108_c: ATP:4-amino-2-methyl-5-phosphomethylpyrimidine phosphotransferase | ATP + H+ + 4-Amino-5-phosphomethyl-2-methylpyrimidine <=> ADP + 4-Amino-2-methyl-5-diphosphomethylpyrimidine | cytosol | 2.7.4.7 | 1624__SBML_DOTHSBML_DOT__peg_._1359 | -
rxn03909_c: 1-Deoxy-D-xylulose-5-phosphate pyruvate-lyase (carboxylating) | Pyruvate + H+ + Glyceraldehyde3-phosphate => CO2 + 1-deoxy-D-xylulose5-phosphate | cytosol | 2.2.1.7 | 1624__SBML_DOTHSBML_DOT__peg_._1901 | -